Vitamin B6 metabolism in Variovorax paradoxus NBRC 15149
Subsystem of AGORA2 Variovorax paradoxus NBRC 15149, a genome-scale metabolic model of Variovorax paradoxus NBRC 15149, version 2.01. It holds 9 reactions and 8 genes.

1. Erythrose 4-phosphate dehydrogenase (E4PD), EC 1.2.1.72
   D-Erythrose 4-phosphate + H2O + NAD+ <-> 4-Phospho-D-erythronate + 2 H+ + NADH  (cytosol)
   Genes: VPA02S_RS12490

2. pyridoxine 5-phosphate synthase (PDX5PSYN), EC 2.6.99.2
   3-Amino-2-oxopropyl phosphate + 1-deoxy-D-xylulose 5-phosphate -> 2 H2O + H+ + Pyridoxine 5-phosphate + phosphate  (cytosol)
   Genes: VPA02S_RS05835

3. Pyridoxine 5-Phosphate Oxidase (PDX5PO), EC 1.4.3.5
   O2 + Pyridoxine 5-phosphate -> Hydrogen peroxide + Pyridoxal 5-phosphate  (cytosol)
   Genes: VPA02S_RS24705

4. pyridoxine 5-phosphate oxidase (anaerboic (PDX5PO2), EC 1.4.3.5
   NAD+ + Pyridoxine 5-phosphate -> H+ + NADH + Pyridoxal 5-phosphate  (cytosol)

5. Pyridoxine biosynthesis glutamine amidotransferase (PLPS), EC 2.4.2.-
   Glyceraldehyde 3-phosphate + L-glutamine + D-ribulose 5-phosphate(2-) -> L-glutamate + 3 H2O + H+ + phosphate + Pyridoxal 5-phosphate  (cytosol)

6. O-Phospho-4-hydroxy-L-threonine:2-oxoglutarate aminotransferase (OHPBAT), EC 2.6.1.52
   L-glutamate + 2-Oxo-3-hydroxy-4-phosphobutanoate <-> 2-Oxoglutarate + O-Phospho-4-hydroxy-L-threonine  (cytosol)
   Genes: VPA02S_RS04755

7. 4-Hydroxy-L-threonine synthase (4HTHRS), EC 4.2.3.1
   H2O + O-Phospho-4-hydroxy-L-threonine -> 4-Hydroxy-L-threonine + phosphate  (cytosol)
   Genes: VPA02S_RS22105 or VPA02S_RS03325

8. NAD-dependent threonine 4-phosphate dehydrogenase (PHTHRDH), EC 1.1.1.262
   NAD+ + O-Phospho-4-hydroxy-L-threonine <-> 2-Amino-3-oxo-4-phosphonooxybutyrate + H+ + NADH  (cytosol)
   Genes: VPA02S_RS07345 or VPA02S_RS06940

9. Pyridoxamine 5-Phosphate Oxidase (PYAM5POr), EC 1.4.3.5
   H2O + O2 + Pyridoxamine 5-phosphate -> Hydrogen peroxide + Ammonium + Pyridoxal 5-phosphate  (cytosol)
   Genes: VPA02S_RS24705